Pathway: Nitrogen metabolism - Mannheimia varigena USDA-ARS-USMARC-1388
KEGG pathway mve00910
Organism: Mannheimia varigena USDA-ARS-USMARC-1388 (Prokaryotes > Bacteria > other Gammaproteobacteria > Mannheimia)
Derived from the reference map by orthology, which does not show that the pathway is active here.
Only part of this genome's gene assignments is listed here.
Class: Metabolism > Energy metabolism

Reactions:
* Carbamoyl phosphate => Carbamate. ATP + Carbamate <=> ADP + Carbamoyl phosphate (R01395, EC 2.7.2.2). Catalysed by carbamate kinase: X875_8770.
* Ammonia => L-Glutamine. ATP + L-Glutamate + Ammonia <=> ADP + Orthophosphate + L-Glutamine (R00253, EC 6.3.1.2). Catalysed by glutamine synthetase: X875_1800.
